One subsystem of AGORA2 Helicobacter pylori OK113, a genome-scale metabolic model of Helicobacter pylori OK113, version 2.01: 13 reactions and 11 genes.
Reactions are grouped by the subsystem they have in other AGORA2 strains.

1. 3-Mercaptopyruvate:Cyanide Sulfurtransferase, EC 2.8.1.2
   3-mercaptopyruvate + Sulfite => Pyruvate + thiosulfate(2-)  (cytoplasm)
   Genes: OW489_RS00610 or HPOK113_RS06805

2. 3-Mercaptopyruvate Sulfurtransferase, EC 2.8.1.2
   hydrogen cyanide + 3-mercaptopyruvate => proton + Pyruvate + thiocyanate  (cytoplasm)
   Genes: OW489_RS00610 or HPOK113_RS06805

3. L-methionine-S-oxide reductase, reversible, EC 1.8.4.13, 1.8.4.14
   L-Methionine Sulfoxide + Reduced thioredoxin <=> Water + L-methionine + Oxidized thioredoxin  (cytoplasm)
   Genes: HPOK113_RS01215

4. Methionine Adenosyltransferase, EC 2.5.1.6
   ATP + Water + L-methionine => S-Adenosyl-L-methionine + hydrogenphosphate + Diphosphate  (cytoplasm)
   Genes: HPOK113_RS01085

5. S-ribosylhomocysteine cleavage enzyme, EC 4.4.1.21
   S-Ribosyl-L-homocysteine => 4,5-dihydroxy-2,3-pentanedione + L-homocysteine  (cytoplasm)
   Genes: HPOK113_RS00630 or WP_015427349.1

6. Cystathionine Beta-Synthase, EC 4.2.1.22
   L-homocysteine + L-serine => L-cystathionine + Water  (cytoplasm)
   Genes: 1248725.3.135_8.peg

7. Cystathionine G-Lyase, EC 4.4.1.1
   L-cystathionine + Water => 2-Oxobutanoate + L-cysteine + Ammonium  (cytoplasm)
   Genes: HPOK113_RS00635

8. O-succinylhomoserine lyase (elimination), reversible, EC 4.2.99.9
   Water + O-Succinyl-L-homoserine <=> 2-Oxobutanoate + proton + Ammonium + Succinate  (cytoplasm)
   Genes: WP_015427350.1

9. O-succinylhomoserine lyase reversible, EC 4.2.99.9
   L-cysteine + O-Succinyl-L-homoserine <=> L-cystathionine + proton + Succinate  (cytoplasm)
   Genes: WP_015427350.1

10. Cysteine Desulfhydrase, EC 4.4.1.1
   L-cysteine + Water => Hydrogen sulfide + Ammonium + Pyruvate  (cytoplasm)
   Genes: HPOK113_RS00635

11. cysteine synthase, EC 2.5.1.47
   O-Acetyl-L-serine + Hydrogen sulfide => Acetate + L-cysteine + proton  (cytoplasm)
   Genes: 1248725.3.135_8.peg

12. Serine acetyltransferase (EC 2.3.1.30)
   Acetyl-CoA + L-serine => O-Acetyl-L-serine + Coenzyme A  (cytoplasm)
   Genes: 1248725.3.1265_1.peg

13. L-Serine Ammonia-Lyase Ec:4.3.1.17
   L-serine => Ammonium + Pyruvate  (cytoplasm)
   Genes: HPOK113_RS00750 and HPOK113_RS00750

Genes: HPOK113_RS00635, 1248725.3.135_8.peg, OW489_RS00610, HPOK113_RS06805, HPOK113_RS01085, HPOK113_RS01215, HPOK113_RS00630, WP_015427349.1, 1248725.3.1265_1.peg, WP_015427350.1, HPOK113_RS00750

Subsystem: Methionine and cysteine metabolism